One subsystem of KBase model GCF_000819565.1, a genome-scale metabolic model of Celeribacter indicus: 9 reactions and 29 genes.
The model file names no subsystems; reactions are grouped by the subsystem or pathway that their identifiers have in BiGG, VMH, KEGG or MetaCyc, so a group may be only a fragment of its pathway.

reaction | equation | compartment | EC | gene rule | PMID
hydrogenase (ubiquinone-8: 2 protons) | 2 H+ [cytosol] + H2 [cytosol] + Ubiquinone-8 [cytosol] → 2 H+ [extracellular space] + Ubiquinol-8 [cytosol] | several | 1.18.99.1 | P73_RS17480 and P73_RS22025 and P73_RS05140 | -
succinate dehyrdogenase | FADH2 + Ubiquinone-8 → FAD + H+ + Ubiquinol-8 | cytosol | - | (P73_RS12015 and P73_RS19460 and P73_RS19470 and P73_RS10685) or P73_RS19480 | -
NAD(P) transhydrogenase | NADH [cytosol] + NADP [cytosol] + 2 H+ [extracellular space] ⇌ NAD [cytosol] + NADPH [cytosol] + 2 H+ [cytosol] | several | 1.6.1.1 | P73_RS17445 and P73_RS22200 and P73_RS17450 and P73_RS22205 | -
lactate oxidation | L-Lactate + Ubiquinone-8 → Pyruvate + Ubiquinol-8 | cytosol | 1.1.2.3 | P73_RS16150 and P73_RS14945 and P73_RS08450 and P73_RS06800 | -
Nitrate reductase (Ubiquinol-8) | 2 H+ [cytosol] + Nitrate [cytosol] + Ubiquinol-8 [cytosol] → H2O [cytosol] + 2 H+ [extracellular space] + Nitrite [cytosol] + Ubiquinone-8 [cytosol] | several | 1.7.99.4 | P73_RS09955 | -
Nitrate reductase (Menaquinol-8) | 2 H+ [cytosol] + Nitrate [cytosol] + Menaquinol 8 [cytosol] ⇌ H2O [cytosol] + 2 H+ [extracellular space] + Nitrite [cytosol] + Menaquinone 8 [cytosol] | several | - | P73_RS09955 | -
glycerol-3-phosphate dehydrogenase (menaquinone-8) | Glycerol-3-phosphate + Menaquinone 8 → Glycerone-phosphate + Menaquinol 8 | cytosol | 1.1.99.5 | P73_RS04170 | -
cytochrome oxidase bd (menaquinol-8: 2 protons) | 0.5 O2 [cytosol] + 2 H+ [cytosol] + Menaquinol 8 [cytosol] → H2O [cytosol] + 2 H+ [extracellular space] + Menaquinone 8 [cytosol] | several | - | P73_RS01620 or P73_RS16780 or (P73_RS22025 and P73_RS05140) or P73_RS01615 or (P73_RS16790 and P73_RS22045) or (P73_RS05135 and P73_RS22030) or P73_RS19480 or (P73_RS16795 and P73_RS22050) or (P73_RS16785 and P73_RS22040) | -
L-Lactate dehydrogenase (menaquinone) | L-Lactate + Menaquinone 8 → Pyruvate + Menaquinol 8 | cytosol | 1.1.2.3 | P73_RS16150 and P73_RS14945 and P73_RS08450 and P73_RS06800 | -

Genes: P73_RS17480, P73_RS22025, P73_RS05140, P73_RS12015, P73_RS19460, P73_RS19470, P73_RS10685, P73_RS19480, P73_RS17445, P73_RS22200, P73_RS17450, P73_RS22205, P73_RS16150, P73_RS14945, P73_RS08450, P73_RS06800, P73_RS04170, P73_RS09955, P73_RS01620, P73_RS16780, P73_RS01615, P73_RS16790, P73_RS22045, P73_RS05135, P73_RS22030, P73_RS16795, P73_RS22050, P73_RS16785, P73_RS22040

Subsystem: Oxidative Phosphorylation